One subsystem of E. coli pgi21h (JBEI/jqmm), a genome-scale metabolic model of Escherichia coli str. K-12 substr. MG1655: 38 reactions and 77 genes.

reaction | equation | compartment | EC | gene rule | PMID
ATP synthase (four protons for one ATP) | ADP [cytosol] + Phosphate [cytosol] + 4 H [extracellular space] ⇌ ATP [cytosol] + 3 H [cytosol] + H2O [cytosol] | several | 3.6.3.14 | (atpF [b3736] and atpE [b3737] and atpB [b3738]) and (atpC [b3731] and atpD [b3732] and atpG [b3733] and atpA [b3734] and atpH [b3735]) and atpI [b3739] | -
Gamma-butyrobetainyl-CoA: carnitine CoA transferase | gamma butyrobetainyl CoA + L Carnitine ⇌ L Carnitinyl CoA + gamma butyrobetaine | cytosol | 2.8.3.21 | caiB [b0038] | -
Crotonobetainyl-CoA: carnitine CoA transferase | L Carnitine + crotonobetainyl CoA ⇌ L Carnitinyl CoA + crotonobetaine | cytosol | 2.8.3.21 | caiB [b0038] | -
Carnityl-CoA dehydratse | L Carnitinyl CoA ⇌ crotonobetainyl CoA + H2O | cytosol | 4.2.1.149 | caiD [b0036] | -
Cytochrome oxidase bd (ubiquinol-8: 2 protons) | 2 H [cytosol] + 0.5 O2 [cytosol] + Ubiquinol 8 [cytosol] → H2O [cytosol] + Ubiquinone 8 [cytosol] + 2 H [extracellular space] | several | - | cydA [b0733] and cydB [b0734] | -
Cytochrome oxidase bo3 (ubiquinol-8: 2.5 protons) | 2.5 H [cytosol] + 0.5 O2 [cytosol] + Ubiquinol 8 [cytosol] → H2O [cytosol] + Ubiquinone 8 [cytosol] + 2.5 H [extracellular space] | several | - | cyoD [b0429] and cyoC [b0430] and cyoB [b0431] and cyoA [b0432] | -
Formate dehydrogenase (quinone-8: 2 protons) | Formate [cytosol] + 3 H [cytosol] + Ubiquinone 8 [cytosol] → CO2 [cytosol] + Ubiquinol 8 [cytosol] + 2 H [extracellular space] | several | 1.2.2.1 | (fdnG [b1474] and fdnH [b1475] and fdnI [b1476]) or (fdoI [b3892] and fdoH [b3893] and fdoG [b3894]) or fdhF [b4079] | -
Glycerol-3-phosphate dehydrogenase (ubiquinone-8) | Glycerol 3 phosphate + Ubiquinone 8 → Dihydroxyacetone phosphate + Ubiquinol 8 | cytosol | - | (glpA [b2241] and glpB [b2242] and glpC [b2243]) or glpD [b3426] | -
Glucose dehydrogenase (ubiquinone-8 as acceptor) | Ubiquinone 8 [cytosol] + D Glucose [extracellular space] + H2O [extracellular space] → Ubiquinol 8 [cytosol] + D Gluconate [extracellular space] + H [extracellular space] | several | - | gcd [b0124] | -
Hydrogenase (ubiquinone-8: 2 protons) | 2 H [cytosol] + H2 [cytosol] + Ubiquinone 8 [cytosol] → Ubiquinol 8 [cytosol] + 2 H [extracellular space] | several | - | (hyaA [b0972] and hyaB [b0973] and hyaC [b0974]) or (hybC [b2994] and hybO [b2997]) or (hycG [b2719] and hycF [b2720] and hycE [b2721] and hycD [b2722] and hycC [b2723] and hycB [b2724]) | -
D-lactate dehydrogenase | D Lactate + Ubiquinone 8 → Pyruvate + Ubiquinol 8 | cytosol | - | dld [b2133] | -
Pyruvate oxidase | H2O + Pyruvate + Ubiquinone 8 → Acetate + CO2 + Ubiquinol 8 | cytosol | - | poxB [b0871] | -
NADH dehydrogenase (ubiquinone-8 ) | H + Nicotinamide adenine dinucleotide reduced + Ubiquinone 8 → NAD+ + Ubiquinol 8 | cytosol | - | ndh [b1109] | -
NADH dehydrogenase (ubiquinone-8 & 3.5 protons) | 4.5 H [cytosol] + Nicotinamide adenine dinucleotide reduced [cytosol] + Ubiquinone 8 [cytosol] → NAD+ [cytosol] + Ubiquinol 8 [cytosol] + 3.5 H [extracellular space] | several | 1.6.5.3 | nuoN [b2276] and nuoM [b2277] and nuoL [b2278] and nuoK [b2279] and nuoJ [b2280] and nuoI [b2281] and nuoH [b2282] and nuoG [b2283] and nuoF [b2284] and nuoE [b2285] and nuoC [b2286] and nuoB [b2287] and nuoA [b2288] | -
NAD transhydrogenase | NAD+ + Nicotinamide adenine dinucleotide phosphate reduced → Nicotinamide adenine dinucleotide reduced + NADP+ | cytosol | 1.6.1.1, 1.6.1.2, 1.6.1.3 | (pntB [b1602] and pntA [b1603]) or sthA [b3962] | -
Nitrate reductase (Ubiquinol-8) | 2 H [cytosol] + Nitrate [cytosol] + Ubiquinol 8 [cytosol] → H2O [cytosol] + Nitrite [cytosol] + Ubiquinone 8 [cytosol] + 2 H [extracellular space] | several | - | narG [b1224] and narH [b1225] and narJ [b1226] and narI [b1227] | -
Nitrite Reductase (NADH) | 5 H + 3 Nicotinamide adenine dinucleotide reduced + Nitrite → 2 H2O + 3 NAD+ + Ammonium | cytosol | 1.7.1.15, 1.7.1.4 | nirB [b3365] and nirD [b3366] | -
Succinate dehyrdogenase | FADH2 + Ubiquinone 8 ⇌ FAD + Ubiquinol 8 | cytosol | - | sdhC [b0721] and sdhD [b0722] and sdhA [b0723] and sdhB [b0724] | -
NAD(P) transhydrogenase | Nicotinamide adenine dinucleotide reduced [cytosol] + NADP+ [cytosol] + 2 H [extracellular space] → 2 H [cytosol] + NAD+ [cytosol] + Nicotinamide adenine dinucleotide phosphate reduced [cytosol] | several | 1.6.1.1 | pntB [b1602] and pntA [b1603] | -
Thioredoxin reductase (NADPH) | H + Nicotinamide adenine dinucleotide phosphate reduced + Oxidized thioredoxin → NADP+ + Reduced thioredoxin | cytosol | 1.6.4.5, 1.8.1.9 | trxB [b0888] | -
Dimethyl sulfoxide reductase (Menaquinol 8) | Dimethyl sulfoxide + Menaquinol 8 → Dimethyl sulfide + H2O + Menaquinone 8 | cytosol | - | dmsA [b0894] and dmsB [b0895] and dmsC [b0896] | -
Formate Dehydrogenase (menaquinone-8: 2 protons) | Formate [cytosol] + 3 H [cytosol] + Menaquinone 8 [cytosol] → CO2 [cytosol] + Menaquinol 8 [cytosol] + 2 H [extracellular space] | several | 1.2.2.1 | (fdoI [b3892] and fdoH [b3893] and fdoG [b3894]) or (fdnG [b1474] and fdnH [b1475] and fdnI [b1476]) | -
Dimethyl sulfoxide reductase (Menaquinol 8) | Menaquinol 8 [cytosol] + Dimethyl sulfoxide [extracellular space] → Menaquinone 8 [cytosol] + Dimethyl sulfide [extracellular space] + H2O [extracellular space] | several | - | torY [b1873] and torZ [b1872] | -
Glycerol-3-phosphate dehydrogenase (menaquinone-8) | Glycerol 3 phosphate + Menaquinone 8 → Dihydroxyacetone phosphate + Menaquinol 8 | cytosol | - | glpA [b2241] and glpB [b2242] and glpC [b2243] | -
Nitrate reductase (Menaquinol-8) | 2 H [cytosol] + Menaquinol 8 [cytosol] + Nitrate [cytosol] → H2O [cytosol] + Menaquinone 8 [cytosol] + Nitrite [cytosol] + 2 H [extracellular space] | several | - | narG [b1224] and narH [b1225] and narJ [b1226] and narI [b1227] | -
Hydrogenase (menaquinone8: 2 protons) | 2 H [cytosol] + H2 [cytosol] + Menaquinone 8 [cytosol] → Menaquinol 8 [cytosol] + 2 H [extracellular space] | several | - | (hybC [b2994] and hybO [b2997]) or (hyaA [b0972] and hyaB [b0973] and hyaC [b0974]) | -
Trimethylamine N-oxide reductase (menaquinol 8) | H + Menaquinol 8 + Trimethylamine N oxide → H2O + Menaquinone 8 + trimethylamine | cytosol | - | dmsA [b0894] and dmsB [b0895] and dmsC [b0896] | -
NADH dehydrogenase (menaquinone-8 & 0 protons) | H + Menaquinone 8 + Nicotinamide adenine dinucleotide reduced → Menaquinol 8 + NAD+ | cytosol | - | ndh [b1109] | -
Trimethylamine N-oxide reductase (menaquinol 8) | Menaquinol 8 [cytosol] + H [extracellular space] + Trimethylamine N oxide [extracellular space] → Menaquinone 8 [cytosol] + H2O [extracellular space] + trimethylamine [extracellular space] | several | - | (torA [b0997] and torC [b0996]) or (torY [b1873] and torZ [b1872]) | -
NADH dehydrogenase (menaquinone-8 & 2 protons) | 3 H [cytosol] + Menaquinone 8 [cytosol] + Nicotinamide adenine dinucleotide reduced [cytosol] → Menaquinol 8 [cytosol] + NAD+ [cytosol] + 2 H [extracellular space] | several | 1.6.5.3 | nuoN [b2276] and nuoM [b2277] and nuoL [b2278] and nuoK [b2279] and nuoJ [b2280] and nuoI [b2281] and nuoH [b2282] and nuoG [b2283] and nuoF [b2284] and nuoE [b2285] and nuoC [b2286] and nuoB [b2287] and nuoA [b2288] | -
Dimethyl sulfoxide reductase (Demethylmenaquinol 8) | 2 Demethylmenaquinol 8 + Dimethyl sulfoxide → 2 Demethylmenaquinone 8 + Dimethyl sulfide + H2O | cytosol | - | dmsA [b0894] and dmsB [b0895] and dmsC [b0896] | -
Glycerol-3-phosphate dehydrogenase (demethylmenaquinone-8) | 2 Demethylmenaquinone 8 + Glycerol 3 phosphate → 2 Demethylmenaquinol 8 + Dihydroxyacetone phosphate | cytosol | 1.1.99.5 | glpA [b2241] and glpB [b2242] and glpC [b2243] | -
Dimethyl sulfoxide reductase (Demethylmenaquinol 8) | 2 Demethylmenaquinol 8 [cytosol] + Dimethyl sulfoxide [extracellular space] → 2 Demethylmenaquinone 8 [cytosol] + Dimethyl sulfide [extracellular space] + H2O [extracellular space] | several | - | torY [b1873] and torZ [b1872] | -
Hydrogenase (Demethylmenaquinone-8: 2 protons) | 2 Demethylmenaquinone 8 [cytosol] + 2 H [cytosol] + H2 [cytosol] → 2 Demethylmenaquinol 8 [cytosol] + 2 H [extracellular space] | several | 1.18.99.1 | (hyaA [b0972] and hyaB [b0973] and hyaC [b0974]) or (hybC [b2994] and hybO [b2997]) | -
Trimethylamine N-oxide reductase (demethylmenaquinol 8) | 2 Demethylmenaquinol 8 + H + Trimethylamine N oxide → 2 Demethylmenaquinone 8 + H2O + trimethylamine | cytosol | - | dmsA [b0894] and dmsB [b0895] and dmsC [b0896] | -
NADH dehydrogenase (demethylmenaquinone-8 & 2.8 protons) | 2 Demethylmenaquinone 8 [cytosol] + 3.8 H [cytosol] + Nicotinamide adenine dinucleotide reduced [cytosol] → 2 Demethylmenaquinol 8 [cytosol] + NAD+ [cytosol] + 2.8 H [extracellular space] | several | 1.6.5.3 | nuoN [b2276] and nuoM [b2277] and nuoL [b2278] and nuoK [b2279] and nuoJ [b2280] and nuoI [b2281] and nuoH [b2282] and nuoG [b2283] and nuoF [b2284] and nuoE [b2285] and nuoC [b2286] and nuoB [b2287] and nuoA [b2288] | -
Trimethylamine N-oxide reductase (demethylmenaquinol 8) | 2 Demethylmenaquinol 8 [cytosol] + H [extracellular space] + Trimethylamine N oxide [extracellular space] → 2 Demethylmenaquinone 8 [cytosol] + H2O [extracellular space] + trimethylamine [extracellular space] | several | - | (torA [b0997] and torC [b0996]) or (torY [b1873] and torZ [b1872]) | -
NADH dehydrogenase (demethylmenaquinone-8 & 0 protons) | 2 Demethylmenaquinone 8 + H + Nicotinamide adenine dinucleotide reduced → 2 Demethylmenaquinol 8 + NAD+ | cytosol | - | ndh [b1109] | -

Subsystem: Oxidative Phosphorylation